Glutamate metabolism in an organism or community that the file does not name
Subsystem of F3M07 (sirno/niche_expansion_data), a genome-scale metabolic model of an organism or community that the file does not name. It holds 5 reactions and 6 genes.
The model file names no subsystems; reactions are grouped by the subsystem or pathway that their identifiers have in BiGG, VMH, KEGG or MetaCyc, so a group may be only a fragment of its pathway.

reaction | equation | compartment | EC | gene rule | PMID
GLUNpp: Glutaminase | L-Glutamine + H2O -> L-Glutamate + Ammonium | periplasm | 6.3.5.5 | SEED_fig_6666666_304739_peg_2345 | -
GLNS: Glutamine synthetase | ATP + L-Glutamate + Ammonium -> ADP + L-Glutamine + H+ + Phosphate | cytosol | 6.3.1.2 | SEED_fig_6666666_304739_peg_1031 | -
GLUN: Glutaminase | L-Glutamine + H2O -> L-Glutamate + Ammonium | cytosol | 6.3.5.5 | SEED_fig_6666666_304739_peg_207 | -
GLUDxi: Glutamate dehydrogenase  NAD | L-Glutamate + H2O + Nicotinamide adenine dinucleotide -> 2-Oxoglutarate + H+ + Nicotinamide adenine dinucleotide - reduced + Ammonium | cytosol | 1.4.1.4 | SEED_fig_6666666_304739_peg_159 | -
GLUSy: Glutamate synthase (NADPH) | 2-Oxoglutarate + L-Glutamine + H+ + Nicotinamide adenine dinucleotide phosphate - reduced -> 2 L-Glutamate + Nicotinamide adenine dinucleotide phosphate | cytosol | 1.4.1.13 | SEED_fig_6666666_304739_peg_785 or (SEED_fig_6666666_304739_peg_784 and SEED_fig_6666666_304739_peg_785) | -